One subsystem of Shigella_0 (cgj-tang/MAMBO_MCMC_run), a genome-scale metabolic model of Shigella flexneri 2002017: 7 reactions and 5 genes.
The model file names no subsystems; reactions are grouped by the subsystem or pathway that their identifiers have in BiGG, VMH, KEGG or MetaCyc, so a group may be only a fragment of its pathway.

1. rxn04723, EC 1.2.1.-
   H2O + NAD + 3-Methylsalicylaldehyde <=> NADH + 2 H+ + 3-Methylsalicylate  (cytosol_0)
   Genes: fig|591020.3.peg.4048

2. 2 naphthylmethanol NAD oxidoreductase, EC 1.1.1.1
   NAD + (2-Naphthyl)methanol <=> NADH + H+ + 2-Naphthaldehyde  (cytosol_0)
   Genes: (fig|591020.3.peg.4955) or (fig|591020.3.peg.1513) or (fig|591020.3.peg.4249) or (fig|591020.3.peg.2107)

3. rxn04737, EC 1.2.1.-
   H2O + NAD + 2-Naphthaldehyde <=> NADH + 2 H+ + 2-Naphthoic acid  (cytosol_0)
   Genes: fig|591020.3.peg.4048

4. salicylaldehyde:NAD+ oxidoreductase, EC 1.2.1.-, 1.2.1.65
   H2O + NAD + Salicylaldehyde <=> NADH + 2 H+ + SALC  (cytosol_0)
   Genes: fig|591020.3.peg.4048

5. 1 hydroxymethylnaphthalene NAD oxidoreductase, EC 1.1.1.1
   NAD + 1-Naphthalenemethanol <=> NADH + H+ + 1-Naphthaldehyde  (cytosol_0)
   Genes: (fig|591020.3.peg.1513) or (fig|591020.3.peg.4955) or (fig|591020.3.peg.2107) or (fig|591020.3.peg.4249)

6. rxn04727, EC 1.2.1.-
   H2O + NAD + 1-Naphthaldehyde <=> NADH + 2 H+ + 1-Naphthoic acid  (cytosol_0)
   Genes: fig|591020.3.peg.4048

7. rxn04744, EC 1.2.1.-
   H2O + NAD + 4-Hydroxymethylsalicylaldehyde <=> NADH + 2 H+ + 4-Hydroxymethylsalicylate  (cytosol_0)
   Genes: fig|591020.3.peg.4048

Genes: fig|591020.3.peg.4048, fig|591020.3.peg.4955, fig|591020.3.peg.1513, fig|591020.3.peg.4249, fig|591020.3.peg.2107

Subsystem: Naphthalene degradation